Leukotriene metabolism in Homo sapiens (part 2 of 2)
Subsystem of blankName (saracardoso/Metabolic_Models), a genome-scale metabolic model of Homo sapiens. It holds 169 reactions and 205 genes.

84. MAR01161, EC 1.3.3.6
   5-oxo-12(R)-hydroxy-eicosa-(8E,10E,14Z)-trienoyl-CoA + O2 => 5-oxo-12(R)-hydroxy-eicosa-(2E,8E,10E,14Z)-tetraenoyl-CoA + H2O2  (mitochondria)
   Genes: ACOX3 or ACOX1
   Evidence: PMID 7649996

85. MAR01163, EC 4.2.1.17
   5-oxo-12(R)-hydroxy-eicosa-(2E,8E,10E,14Z)-tetraenoyl-CoA + H2O => 3(S),12(R)-dihydroxy-5-oxo-eicosa-(8E,10E,14Z)-trienoyl-CoA  (mitochondria)
   Genes: HADHA and EHHADH and ECHS1
   Evidence: PMID 7649996

86. MAR01165, EC 1.1.1.35, 1.1.1.211
   3(S),12(R)-dihydroxy-5-oxo-eicosa-(8E,10E,14Z)-trienoyl-CoA + NAD+ => 3,5-dioxo-12(R)-hydroxy-eicosa-(8E,10E,14Z)-trienoyl-CoA + H+ + NADH  (mitochondria)
   Genes: HSD17B10 and HADHA and HADH
   Evidence: PMID 7649996

87. MAR01167, EC 2.3.1.16, 1.1.1.211
   3,5-dioxo-12(R)-hydroxy-eicosa-(8E,10E,14Z)-trienoyl-CoA + CoA => 3-oxo-10(R)-hydroxy-octadeca-(6E,8E,12Z)-trienoyl-CoA + acetyl-CoA  (mitochondria)
   Genes: HADHA and HADHB and ACAA2
   Evidence: PMID 7649996

88. MAR01170, EC 3.1.2.2
   3-oxo-10(R)-hydroxy-octadeca-(6E,8E,12Z)-trienoyl-CoA + H2O => 3-oxo-10(R)-hydroxy-octadeca-(6E,8E,12Z)-trienoate + CoA + H+  (mitochondria)
   Genes: ACOT7 or ACOT2 or BAAT or ACOT4 or ACOT1 or ACOT6
   Evidence: PMID 11673457

89. MAR01162, EC 1.3.3.6
   5-oxo-12(R)-hydroxy-eicosa-(8E,10E,14Z)-trienoyl-CoA + O2 => 5-oxo-12(R)-hydroxy-eicosa-(2E,8E,10E,14Z)-tetraenoyl-CoA + H2O2  (peroxisome)
   Genes: ACOX3 or ACOX1
   Evidence: PMID 7649996

90. MAR01164, EC 4.2.1.17
   5-oxo-12(R)-hydroxy-eicosa-(2E,8E,10E,14Z)-tetraenoyl-CoA + H2O => 3(S),12(R)-dihydroxy-5-oxo-eicosa-(8E,10E,14Z)-trienoyl-CoA  (peroxisome)
   Genes: HADHA and EHHADH and ECI1 and ECI2
   Evidence: PMID 7649996

91. MAR01166, EC 1.1.1.35, 1.1.1.211
   3(S),12(R)-dihydroxy-5-oxo-eicosa-(8E,10E,14Z)-trienoyl-CoA + NAD+ => 3,5-dioxo-12(R)-hydroxy-eicosa-(8E,10E,14Z)-trienoyl-CoA + H+ + NADH  (peroxisome)
   Genes: ACAA1 and EHHADH and HSD17B4
   Evidence: PMID 7649996

92. MAR01168, EC 2.3.1.16
   3,5-dioxo-12(R)-hydroxy-eicosa-(8E,10E,14Z)-trienoyl-CoA + CoA => 3-oxo-10(R)-hydroxy-octadeca-(6E,8E,12Z)-trienoyl-CoA + acetyl-CoA  (peroxisome)
   Genes: ACAA1 and MYO5B
   Evidence: PMID 7649996

93. MAR01171, EC 3.1.2.2
   3-oxo-10(R)-hydroxy-octadeca-(6E,8E,12Z)-trienoyl-CoA + H2O => 3-oxo-10(R)-hydroxy-octadeca-(6E,8E,12Z)-trienoate + CoA + H+  (peroxisome)
   Genes: ACOT7 or ACOT2 or BAAT or ACOT4 or ACOT1 or ACOT6
   Evidence: PMID 11673457

94. MAR01186
   5-oxo-(6E)-12-epi-LTB4 <=> 5-oxo-12-HETE  (cytosol)
   Evidence: PMID 1326548, 7929234

95. MAR01190, EC 1.1.1.184
   5-oxo-(6E)-12-epi-LTB4 + H+ + NADPH <=> 6-trans-12-epi-LTB4 + NADP+  (cytosol)
   Genes: DHRS4 or CBR1 or CBR3
   Evidence: PMID 9694844

96. MAR01191, EC 1.1.1.184
   5-oxo-(6E)-12-epi-LTB4 + H+ + NADPH <=> 6-trans-12-epi-LTB4 + NADP+  (mitochondria)
   Genes: DHRS4 or CBR1 or CBR3
   Evidence: PMID 9694844

97. MAR01192, EC 1.1.1.184
   5-oxo-(6E)-12-epi-LTB4 + H+ + NADPH <=> 6-trans-12-epi-LTB4 + NADP+  (peroxisome)
   Genes: DHRS4 or CBR1 or CBR3
   Evidence: PMID 9694844

98. MAR01193, EC 1.14.14.1
   5-oxo-(6E)-12-epi-LTB4 + H+ + NADPH <=> 6,7-dihydro-5-oxo-12-epi-LTB4 + NADP+  (cytosol)
   Genes: CYP3A43 or CYP2D6 or CYP3A5 or CYP2C18 or CYP2E1 or CYP2J2 or CYP19A1 or CYP1B1 or CYP2C9 or CYP2C8 or CYP1A1 or CYP1A2 or CYP4B1 or CYP2U1 or CYP3A4 or CYP3A7 or CYP2C19 or CYP2S1 or CYP4F11 or CYP4Z1 or CYP4F12 or CYP4X1 or CYP4F8 or CYP2B6 or CYP2F1 or CYP2A13 or CYP2A7 or CYP2A6 or CYP3A7-CYP3A51P
   Evidence: PMID 9694844

99. MAR01197
   6,7-dihydro-12-epi-LTB4 + NADP+ <=> 6,7-dihydro-5-oxo-12-epi-LTB4 + H+ + NADPH  (cytosol)

100. MAR01200, EC 6.2.1.3
   5-oxo-12(S)-hydroxy-eicosa-(8E,10E,14Z)-trienoyl-CoA + AMP + PPi <=> 6,7-dihydro-5-oxo-12-epi-LTB4 + ATP + CoA  (cytosol)
   Genes: ACSL4 or ACSBG1 or ACSL3 or ACSBG2 or SLC27A2 or ACSL1 or ACSL6 or ACSL5 or MEIKIN
   Evidence: PMID 9784915

101. MAR01194, EC 1.14.14.1
   5-oxo-(6E)-12-epi-LTB4 + H+ + NADPH <=> 6,7-dihydro-5-oxo-12-epi-LTB4 + NADP+  (mitochondria)
   Genes: CYP3A43 or CYP2D6 or CYP3A5 or CYP2C18 or CYP2E1 or CYP2J2 or CYP19A1 or CYP1B1 or CYP2C9 or CYP2C8 or CYP1A1 or CYP1A2 or CYP4B1 or CYP2U1 or CYP3A4 or CYP3A7 or CYP2C19 or CYP2S1 or CYP4F11 or CYP4Z1 or CYP4F12 or CYP4X1 or CYP4F8 or CYP2B6 or CYP2F1 or CYP2A13 or CYP2A7 or CYP2A6 or CYP3A7-CYP3A51P
   Evidence: PMID 9694844

102. MAR01198
   6,7-dihydro-12-epi-LTB4 + NADP+ <=> 6,7-dihydro-5-oxo-12-epi-LTB4 + H+ + NADPH  (mitochondria)

103. MAR01201, EC 6.2.1.3
   5-oxo-12(S)-hydroxy-eicosa-(8E,10E,14Z)-trienoyl-CoA + AMP + PPi <=> 6,7-dihydro-5-oxo-12-epi-LTB4 + ATP + CoA  (mitochondria)
   Genes: ACSL4 or ACSBG1 or ACSL3 or ACSBG2 or SLC27A2 or ACSL1 or ACSL6 or ACSL5 or MEIKIN
   Evidence: PMID 9784915

104. MAR01195, EC 1.14.14.1
   5-oxo-(6E)-12-epi-LTB4 + H+ + NADPH <=> 6,7-dihydro-5-oxo-12-epi-LTB4 + NADP+  (endoplasmic reticulum)
   Genes: CYP3A43 or CYP2D6 or CYP3A5 or CYP2C18 or CYP2E1 or CYP2J2 or CYP19A1 or CYP1B1 or CYP2C9 or CYP2C8 or CYP1A1 or CYP1A2 or CYP4B1 or CYP2U1 or CYP3A4 or CYP3A7 or CYP2C19 or CYP2S1 or CYP4F11 or CYP4Z1 or CYP4F12 or CYP4X1 or CYP4F8 or CYP2B6 or CYP2F1 or CYP2A13 or CYP2A7 or CYP2A6 or CYP3A7-CYP3A51P
   Evidence: PMID 9694844

105. MAR01202, EC 6.2.1.3
   5-oxo-12(S)-hydroxy-eicosa-(8E,10E,14Z)-trienoyl-CoA + AMP + PPi <=> 6,7-dihydro-5-oxo-12-epi-LTB4 + ATP + CoA  (endoplasmic reticulum)
   Genes: ACSL4 or ACSBG1 or ACSL3 or ACSBG2 or SLC27A2 or ACSL1 or ACSL6 or ACSL5 or MEIKIN
   Evidence: PMID 9784915

106. MAR01196, EC 1.14.14.1
   5-oxo-(6E)-12-epi-LTB4 + H+ + NADPH <=> 6,7-dihydro-5-oxo-12-epi-LTB4 + NADP+  (peroxisome)
   Genes: CYP3A43 or CYP2D6 or CYP3A5 or CYP2C18 or CYP2E1 or CYP2J2 or CYP19A1 or CYP1B1 or CYP2C9 or CYP2C8 or CYP1A1 or CYP1A2 or CYP4B1 or CYP2U1 or CYP3A4 or CYP3A7 or CYP2C19 or CYP2S1 or CYP4F11 or CYP4Z1 or CYP4F12 or CYP4X1 or CYP4F8 or CYP2B6 or CYP2F1 or CYP2A13 or CYP2A7 or CYP2A6 or CYP3A7-CYP3A51P
   Evidence: PMID 9694844

107. MAR01199
   6,7-dihydro-12-epi-LTB4 + NADP+ <=> 6,7-dihydro-5-oxo-12-epi-LTB4 + H+ + NADPH  (peroxisome)

108. MAR01203, EC 6.2.1.3
   5-oxo-12(S)-hydroxy-eicosa-(8E,10E,14Z)-trienoyl-CoA + AMP + PPi <=> 6,7-dihydro-5-oxo-12-epi-LTB4 + ATP + CoA  (peroxisome)
   Genes: ACSL4 or ACSBG1 or ACSL3 or ACSBG2 or SLC27A2 or ACSL1 or ACSL6 or ACSL5 or MEIKIN
   Evidence: PMID 9784915

109. MAR01204, EC 1.3.3.6
   5-oxo-12(S)-hydroxy-eicosa-(8E,10E,14Z)-trienoyl-CoA + O2 => 5-oxo-12(S)-hydroxy-eicosa-(2E,8E,10E,14Z)-tetraenoyl-CoA + H2O2  (mitochondria)
   Genes: ACOX3 or ACOX1
   Evidence: PMID 7649996

110. MAR01206, EC 4.2.1.17
   5-oxo-12(S)-hydroxy-eicosa-(2E,8E,10E,14Z)-tetraenoyl-CoA + H2O => 3(S),12(S)-dihydroxy-5-oxo-eicosa-(8E,10E,14Z)-trienoyl-CoA  (mitochondria)
   Genes: HADHA and EHHADH and ECHS1
   Evidence: PMID 7649996

111. MAR01208, EC 1.1.1.35, 1.1.1.211
   3(S),12(S)-dihydroxy-5-oxo-eicosa-(8E,10E,14Z)-trienoyl-CoA + NAD+ => 3,5-dioxo-12(S)-hydroxy-eicosa-(8E,10E,14Z)-trienoyl-CoA + H+ + NADH  (mitochondria)
   Genes: HSD17B10 and HADHA and HADH
   Evidence: PMID 7649996

112. MAR01210, EC 2.3.1.16, 1.1.1.211
   3,5-dioxo-12(S)-hydroxy-eicosa-(8E,10E,14Z)-trienoyl-CoA + CoA => 3-oxo-10(S)-hydroxy-octadeca-(6E,8E,12Z)-trienoyl-CoA + acetyl-CoA  (mitochondria)
   Genes: HADHA and HADHB and ACAA2
   Evidence: PMID 7649996

113. MAR01212, EC 3.1.2.2
   3-oxo-10(S)-hydroxy-octadeca-(6E,8E,12Z)-trienoyl-CoA + H2O => 3-oxo-10(S)-hydroxy-octadeca-(6E,8E,12Z)-trienoate + CoA + H+  (mitochondria)
   Genes: ACOT7 or ACOT2 or BAAT or ACOT4 or ACOT1 or ACOT6
   Evidence: PMID 11673457

114. MAR01205, EC 1.3.3.6
   5-oxo-12(S)-hydroxy-eicosa-(8E,10E,14Z)-trienoyl-CoA + O2 => 5-oxo-12(S)-hydroxy-eicosa-(2E,8E,10E,14Z)-tetraenoyl-CoA + H2O2  (peroxisome)
   Genes: ACOX3 or ACOX1
   Evidence: PMID 7649996

115. MAR01207, EC 4.2.1.17
   5-oxo-12(S)-hydroxy-eicosa-(2E,8E,10E,14Z)-tetraenoyl-CoA + H2O => 3(S),12(S)-dihydroxy-5-oxo-eicosa-(8E,10E,14Z)-trienoyl-CoA  (peroxisome)
   Genes: HADHA and EHHADH and ECI1 and ECI2
   Evidence: PMID 7649996

116. MAR01209, EC 1.1.1.35, 1.1.1.211
   3(S),12(S)-dihydroxy-5-oxo-eicosa-(8E,10E,14Z)-trienoyl-CoA + NAD+ => 3,5-dioxo-12(S)-hydroxy-eicosa-(8E,10E,14Z)-trienoyl-CoA + H+ + NADH  (peroxisome)
   Genes: ACAA1 and EHHADH and HSD17B4
   Evidence: PMID 7649996

117. MAR01211, EC 2.3.1.16
   3,5-dioxo-12(S)-hydroxy-eicosa-(8E,10E,14Z)-trienoyl-CoA + CoA => 3-oxo-10(S)-hydroxy-octadeca-(6E,8E,12Z)-trienoyl-CoA + acetyl-CoA  (peroxisome)
   Genes: ACAA1 and MYO5B
   Evidence: PMID 7649996

118. MAR01213, EC 3.1.2.2
   3-oxo-10(S)-hydroxy-octadeca-(6E,8E,12Z)-trienoyl-CoA + H2O => 3-oxo-10(S)-hydroxy-octadeca-(6E,8E,12Z)-trienoate + CoA + H+  (peroxisome)
   Genes: ACOT7 or ACOT2 or BAAT or ACOT4 or ACOT1 or ACOT6
   Evidence: PMID 11673457

119. MAR01245, EC 1.1.1.184
   20-COOH-10,11-dihydro-LTB4 + NADP+ => 20-COOH-LTB4 + H+ + NADPH  (mitochondria)
   Genes: DHRS4 or CBR1 or CBR3
   Evidence: PMID 9862787, 8847485 Closed in the default model.

120. MAR01247
   20-COOH-LTB4 + CoA + FAD + H2O + NAD+ => 18-COOH-LTB4 + acetyl-CoA + FADH2 + H+ + NADH  (mitochondria)

121. MAR01249, EC 6.2.1.3
   20-COOH-LTB4 + ATP + CoA <=> 20-CoA-20-oxo-LTB4 + AMP + PPi  (mitochondria)
   Genes: ACSL4 or ACSBG1 or ACSL3 or ACSBG2 or SLC27A2 or ACSL1 or ACSL6 or ACSL5 or MEIKIN
   Evidence: PMID 9784915

122. MAR01253, EC 1.3.3.6
   20-CoA-20-oxo-LTB4 + O2 => (18E)-20-oxo-20-CoA-LTB4 + H2O2  (mitochondria)
   Genes: ACOX3 or ACOX1
   Evidence: PMID 12054595

123. MAR01255, EC 4.2.1.17
   (18E)-20-oxo-20-CoA-LTB4 + H2O => 20-CoA-20-oxo-18r-hydroxy-LTB4  (mitochondria)
   Genes: HADHA and EHHADH and ECHS1
   Evidence: PMID 12054595

124. MAR01257, EC 1.1.1.35, 1.1.1.211
   20-CoA-20-oxo-18r-hydroxy-LTB4 + NAD+ => 18,20-dioxo-20-CoA-LTB4 + H+ + NADH  (mitochondria)
   Genes: HSD17B10 and HADHA and HADH
   Evidence: PMID 12054595

125. MAR01259, EC 2.3.1.16, 1.1.1.211
   18,20-dioxo-20-CoA-LTB4 + CoA => 18-CoA-18-oxo-dinor-LTB4 + acetyl-CoA  (mitochondria)
   Genes: HADHA and HADHB and ACAA2
   Evidence: PMID 12054595

126. MAR01261, EC 3.1.2.2
   18-CoA-18-oxo-dinor-LTB4 + H2O => CoA + H+ + omega-carboxy-trinor-LTB4  (mitochondria)
   Genes: ACOT7 or ACOT2 or BAAT or ACOT4 or ACOT1 or ACOT6
   Evidence: PMID 11673457

127. MAR01246, EC 1.1.1.184
   20-COOH-10,11-dihydro-LTB4 + NADP+ => 20-COOH-LTB4 + H+ + NADPH  (peroxisome)
   Genes: DHRS4 or CBR1 or CBR3
   Evidence: PMID 9862787, 8847485 Closed in the default model.

128. MAR01251, EC 6.2.1.3
   20-COOH-LTB4 + ATP + CoA <=> 20-CoA-20-oxo-LTB4 + AMP + PPi  (peroxisome)
   Genes: ACSL4 or ACSBG1 or ACSL3 or ACSBG2 or SLC27A2 or ACSL1 or ACSL6 or ACSL5 or MEIKIN
   Evidence: PMID 9784915

129. MAR01254, EC 1.3.3.6
   20-CoA-20-oxo-LTB4 + O2 => (18E)-20-oxo-20-CoA-LTB4 + H2O2  (peroxisome)
   Genes: ACOX3 or ACOX1
   Evidence: PMID 12054595

130. MAR01256, EC 4.2.1.17
   (18E)-20-oxo-20-CoA-LTB4 + H2O => 20-CoA-20-oxo-18r-hydroxy-LTB4  (peroxisome)
   Genes: HADHA and EHHADH and ECI1 and ECI2
   Evidence: PMID 12054595

131. MAR01258, EC 1.1.1.35, 1.1.1.211
   20-CoA-20-oxo-18r-hydroxy-LTB4 + NAD+ => 18,20-dioxo-20-CoA-LTB4 + H+ + NADH  (peroxisome)
   Genes: ACAA1 and EHHADH and HSD17B4
   Evidence: PMID 12054595

132. MAR01260, EC 2.3.1.16
   18,20-dioxo-20-CoA-LTB4 + CoA => 18-CoA-18-oxo-dinor-LTB4 + acetyl-CoA  (peroxisome)
   Genes: ACAA1 and MYO5B
   Evidence: PMID 12054595

133. MAR01262, EC 3.1.2.2
   18-CoA-18-oxo-dinor-LTB4 + H2O => CoA + H+ + omega-carboxy-trinor-LTB4  (peroxisome)
   Genes: ACOT7 or ACOT2 or BAAT or ACOT4 or ACOT1 or ACOT6
   Evidence: PMID 11673457

134. MAR01250, EC 6.2.1.3
   20-COOH-LTB4 + ATP + CoA => 20-CoA-20-oxo-LTB4 + AMP + PPi  (endoplasmic reticulum)
   Genes: ACSL4 or ACSBG1 or ACSL3 or ACSBG2 or SLC27A2 or ACSL1 or ACSL6 or ACSL5 or MEIKIN
   Evidence: PMID 9784915 Closed in the default model.

135. MAR01264, EC 6.2.1.3
   10,11-dihydro-LTB4-CoA + AMP + PPi => 10,11-dihydro-LTB4 + ATP + CoA  (mitochondria)
   Genes: ACSL4 or ACSBG1 or ACSL3 or ACSBG2 or SLC27A2 or ACSL1 or ACSL6 or ACSL5 or MEIKIN
   Evidence: PMID 9784915 Closed in the default model.

136. MAR01265, EC 6.2.1.3
   10,11-dihydro-LTB4-CoA + AMP + PPi => 10,11-dihydro-LTB4 + ATP + CoA  (endoplasmic reticulum)
   Genes: ACSL4 or ACSBG1 or ACSL3 or ACSBG2 or SLC27A2 or ACSL1 or ACSL6 or ACSL5 or MEIKIN
   Evidence: PMID 9784915 Closed in the default model.

137. MAR01235, EC 1.14.13.30
   10,11-dihydro-LTB4 + H+ + NADPH + O2 => 20-OH-10,11-dihydro-LTB4 + H2O + NADP+  (endoplasmic reticulum)
   Genes: CYP4F11 or CYP4F22 or CYP4F2 or CYP4F8 or CYP4F3
   Evidence: PMID 9862787, 8244977 Closed in the default model.

138. MAR01237, EC 1.14.13.30
   20-OH-10,11-dihydro-LTB4 + H+ + NADPH + O2 => 10,11-dihydro-20-dihydroxy-LTB4 + H2O + NADP+  (endoplasmic reticulum)
   Genes: CYP4F11 or CYP4F22 or CYP4F2 or CYP4F8 or CYP4F3
   Evidence: PMID 9862787, 8244977

139. MAR01239, EC 1.14.13.30
   10,11-dihydro-20-dihydroxy-LTB4 + H+ + NADPH + O2 => 10,11-dihydro-20-trihydroxy-LTB4 + H2O + NADP+  (endoplasmic reticulum)
   Genes: CYP4F11 or CYP4F22 or CYP4F2 or CYP4F8 or CYP4F3
   Evidence: PMID 9862787, 8244977

140. MAR01266, EC 6.2.1.3
   10,11-dihydro-LTB4-CoA + AMP + PPi => 10,11-dihydro-LTB4 + ATP + CoA  (peroxisome)
   Genes: ACSL4 or ACSBG1 or ACSL3 or ACSBG2 or SLC27A2 or ACSL1 or ACSL6 or ACSL5 or MEIKIN
   Evidence: PMID 9784915 Closed in the default model.

141. MAR01270, EC 1.3.3.6
   10,11-dihydro-LTB4-CoA + O2 => 5(S),12(R)-dihydroxy-eicosa-2,8-trans-6,14-cis-tetraenoyl-CoA + H2O2  (mitochondria)
   Genes: ACOX3 or ACOX1
   Evidence: PMID 11368003, 9862787

142. MAR01272, EC 4.2.1.17
   5(S),12(R)-dihydroxy-eicosa-2,8-trans-6,14-cis-tetraenoyl-CoA + H2O => 3(S),5(S),12(R)-trihydroxy-eicosa-8-trans-6,14-cis-trienoyl-CoA  (mitochondria)
   Genes: HADHA and EHHADH and ECHS1
   Evidence: PMID 11368003, 9862787

143. MAR01274, EC 1.1.1.35, 1.1.1.211
   3(S),5(S),12(R)-trihydroxy-eicosa-8-trans-6,14-cis-trienoyl-CoA + NAD+ => 3-oxo-5(S),12(R)-dihydroxy-eicosa-8-trans-6,14-cis-trienoyl-CoA + H+ + NADH  (mitochondria)
   Genes: HSD17B10 and HADHA and HADH
   Evidence: PMID 11368003, 9862787

144. MAR01276, EC 2.3.1.16, 1.1.1.211
   3-oxo-5(S),12(R)-dihydroxy-eicosa-8-trans-6,14-cis-trienoyl-CoA + CoA => 3(S),10(R)-OH-octadeca-6-trans-4,12-cis-trienoyl-CoA + acetyl-CoA  (mitochondria)
   Genes: HADHA and HADHB and ACAA2
   Evidence: PMID 9862787, 11368003

145. MAR01278, EC 3.1.2.2
   3(S),10(R)-OH-octadeca-6-trans-4,12-cis-trienoyl-CoA + H2O => 3(S),10(R)-OH-octadeca-6-trans-4,12-cis-trienoate + CoA + H+  (mitochondria)
   Genes: ACOT7 or ACOT2 or BAAT or ACOT4 or ACOT1 or ACOT6
   Evidence: PMID 11673457

146. MAR01271, EC 1.3.3.6
   10,11-dihydro-LTB4-CoA + O2 => 5(S),12(R)-dihydroxy-eicosa-2,8-trans-6,14-cis-tetraenoyl-CoA + H2O2  (peroxisome)
   Genes: ACOX3 or ACOX1
   Evidence: PMID 11368003, 9862787

147. MAR01273, EC 4.2.1.17
   5(S),12(R)-dihydroxy-eicosa-2,8-trans-6,14-cis-tetraenoyl-CoA + H2O => 3(S),5(S),12(R)-trihydroxy-eicosa-8-trans-6,14-cis-trienoyl-CoA  (peroxisome)
   Genes: HADHA and EHHADH and ECI1 and ECI2
   Evidence: PMID 11368003, 9862787

148. MAR01275, EC 1.1.1.35, 1.1.1.211
   3(S),5(S),12(R)-trihydroxy-eicosa-8-trans-6,14-cis-trienoyl-CoA + NAD+ => 3-oxo-5(S),12(R)-dihydroxy-eicosa-8-trans-6,14-cis-trienoyl-CoA + H+ + NADH  (peroxisome)
   Genes: ACAA1 and EHHADH and HSD17B4
   Evidence: PMID 11368003, 9862787

149. MAR01277, EC 2.3.1.16
   3-oxo-5(S),12(R)-dihydroxy-eicosa-8-trans-6,14-cis-trienoyl-CoA + CoA => 3(S),10(R)-OH-octadeca-6-trans-4,12-cis-trienoyl-CoA + acetyl-CoA  (peroxisome)
   Genes: ACAA1 and MYO5B
   Evidence: PMID 9862787, 11368003

150. MAR01279, EC 3.1.2.2
   3(S),10(R)-OH-octadeca-6-trans-4,12-cis-trienoyl-CoA + H2O => 3(S),10(R)-OH-octadeca-6-trans-4,12-cis-trienoate + CoA + H+  (peroxisome)
   Genes: ACOT7 or ACOT2 or BAAT or ACOT4 or ACOT1 or ACOT6
   Evidence: PMID 11673457

151. MAR01280, EC 1.1.1.184
   10,11-dihydro-12-epi-LTB4 + NADP+ => 10,11-dihydro-12-oxo-LTB4 + H+ + NADPH  (cytosol)
   Genes: DHRS4 or CBR1 or CBR3 Closed in the default model.

152. MAR01281, EC 1.1.1.184
   10,11-dihydro-12-epi-LTB4 + NADP+ => 10,11-dihydro-12-oxo-LTB4 + H+ + NADPH  (mitochondria)
   Genes: DHRS4 or CBR1 or CBR3 Closed in the default model.

153. MAR01287, EC 1.14.13.34
   H+ + leukotriene E4 + NADPH + O2 => 20-hydroxy-LTE4 + H2O + NADP+  (peroxisome)
   Evidence: PMID 12054595

154. MAR01288, EC 1.1.1.1
   20-hydroxy-LTE4 + NAD+ => 20-oxo-LTE4 + H+ + NADH  (peroxisome)
   Genes: ADHFE1 or ADH6 or ADH1A or ADH7 or ADH1B or ADH5 or ADH4 or ADH1C
   Evidence: PMID 12054595

155. MAR01289, EC 1.2.1.3
   20-oxo-LTE4 + H2O + NAD+ => 20-COOH-LTE4 + 2 H+ + NADH  (peroxisome)
   Genes: ALDH3A2 or ALDH2 or ALDH1B1 or ALDH9A1 or ALDH7A1
   Evidence: PMID 12054595

156. MAR01290, EC 6.2.1.3
   20-COOH-LTE4-CoA + AMP + PPi <=> 20-COOH-LTE4 + ATP + CoA  (peroxisome)
   Genes: ACSL4 or ACSBG1 or ACSL3 or ACSBG2 or SLC27A2 or ACSL1 or ACSL6 or ACSL5 or MEIKIN
   Evidence: PMID 9784915

157. MAR01291, EC 1.3.3.6
   20-COOH-LTE4-CoA + O2 => (18E)-20-oxo-20-CoA-LTE4 + H2O2  (peroxisome)
   Genes: ACOX3 or ACOX1
   Evidence: PMID 12054595

158. MAR01292, EC 4.2.1.17
   (18E)-20-oxo-20-CoA-LTE4 + H2O => 18(R)-hydroxy-20-oxo-20-CoA-LTE4  (peroxisome)
   Genes: HADHA and EHHADH and ECI1 and ECI2
   Evidence: PMID 12054595

159. MAR01293, EC 1.1.1.35, 1.1.1.211
   18(R)-hydroxy-20-oxo-20-CoA-LTE4 + NAD+ => 20-COOH-18-oxo-LTE4-CoA + H+ + NADH  (peroxisome)
   Genes: ACAA1 and EHHADH and HSD17B4
   Evidence: PMID 12054595, 12054595

160. MAR01294, EC 2.3.1.16
   20-COOH-18-oxo-LTE4-CoA + CoA => acetyl-CoA + omega-COOH-dinor-LTE4-CoA  (peroxisome)
   Genes: ACAA1 and MYO5B
   Evidence: PMID 12054595

161. MAR01295, EC 3.1.2.2
   18-COOH-LTE4 + CoA + H+ <=> H2O + omega-COOH-dinor-LTE4-CoA  (peroxisome)
   Genes: ACOT7 or ACOT2 or BAAT or ACOT4 or ACOT1 or ACOT6
   Evidence: PMID 11673457

162. MAR01296, EC 1.3.3.6
   O2 + omega-COOH-dinor-LTE4-CoA => 18-COOH-(16E)-dinor-LTE5-CoA + H2O2  (peroxisome)
   Genes: ACAA1 or ACOX3 or ACOX1 or ACOX2
   Evidence: PMID 12054595

163. MAR01297, EC 1.3.1.34
   18-COOH-(15E)-dinor-LTE4-CoA + NADP+ <=> 18-COOH-(16E)-dinor-LTE5-CoA + H+ + NADPH  (peroxisome)
   Genes: DECR1 or DECR2
   Evidence: PMID 12054595

164. MAR01298, EC 5.3.3.8
   16e-18-oxo-18-CoA-dinor-LTE4 <=> 18-COOH-(15E)-dinor-LTE4-CoA  (peroxisome)
   Genes: HADHA and EHHADH and ECI1 and ECI2
   Evidence: PMID 12054595

165. MAR01299, EC 4.2.1.17
   16e-18-oxo-18-CoA-dinor-LTE4 + H2O => 16(S)-hydroxy-18-oxo-18-CoA-LTE4  (peroxisome)
   Genes: HADHA and EHHADH and ECI1 and ECI2
   Evidence: PMID 12054595

166. MAR01300, EC 1.1.1.35, 1.1.1.211
   16(S)-hydroxy-18-oxo-18-CoA-LTE4 + NAD+ => 16,18-oxo-18-CoA-dinor-LTE4 + H+ + NADH  (peroxisome)
   Genes: ACAA1 and EHHADH and HSD17B4
   Evidence: PMID 12054595, 12054595

167. MAR01301, EC 2.3.1.16
   16e-18-oxo-18-CoA-dinor-LTE4 + CoA + H2O => acetyl-CoA + 5 H+ + omega-COOH-tetranor-LTE3-CoA  (peroxisome)
   Genes: ACAA1 and MYO5B

168. MAR01303, EC 1.3.3.6
   3 H+ + O2 + omega-COOH-tetranor-LTE3-CoA => (13E)-tetranor-16-oxo-16-CoA-LTE4 + H2O2  (peroxisome)
   Genes: ACOX3 or ACOX1

169. MAR01304, EC 3.1.2.2
   (13E)-tetranor-16-oxo-16-CoA-LTE4 + H2O => (13E)-tetranor-16-carboxy-LTE4 + CoA + H+  (peroxisome)
   Genes: ACOT7 or ACOT2 or BAAT or ACOT4 or ACOT1 or ACOT6
   Evidence: PMID 11673457